# Taurine and hypotaurine metabolism - Colwellia sp. Arc7-635
KEGG pathway cov00430
Organism: Colwellia sp. Arc7-635 (Prokaryotes > Bacteria > other Gammaproteobacteria > Colwellia)
Genes are placed on KEGG's reference pathway by orthology. The organism may not use every step.
Class: Metabolism > Metabolism of other amino acids

[Phosphate acetyltransferase-acetate kinase pathway, acetyl-CoA => acetate (module M00579, complete in this genome)]
1) Acetyl-CoA <=> Acetyl phosphate. Acetyl-CoA + Orthophosphate <=> CoA + Acetyl phosphate (R00230, EC 2.3.1.8). Catalysed by phosphate acetyltransferase: EKO29_09235.
2) Acetyl phosphate <=> Acetate. ATP + Acetate <=> ADP + Acetyl phosphate (R00315, EC 2.7.2.1). Catalysed by acetate kinase: EKO29_09240.

[Further reactions]
  L-Glutamate => 2-Oxoglutarate. L-Glutamate + NAD+ + H2O <=> 2-Oxoglutarate + Ammonia + NADH + H+ (R00243, EC 1.4.1.2). Catalysed by glutamate dehydrogenase: EKO29_11865.
  Taurine => 5-L-Glutamyl-taurine. (5-L-Glutamyl)-peptide + Taurine <=> Peptide + 5-L-Glutamyl-taurine (R01687, EC 2.3.2.2). Catalysed by gamma-glutamyltranspeptidase / glutathione hydrolase: ggt (EKO29_08005), ggt (EKO29_12515).
  L-Alanine <=> Pyruvate. L-Alanine + NAD+ + H2O <=> Pyruvate + Ammonia + NADH + H+ (R00396, EC 1.4.1.1). Catalysed by alanine dehydrogenase: ald (EKO29_11370).

[Modules complete in this genome]
  Phosphate acetyltransferase-acetate kinase pathway, acetyl-CoA => acetate (M00579)
